filtered-Reactions.tbl (DriesClose/Validation-PaRMMoSaHN): serotonin degradation
Organism: an organism or community that the file does not name
60 reactions and 10 genes.

- H2O + NADP + 2,5-Dioxopentanoate ⇌ 2 H+ + 2-Oxoglutarate + NADPH in the cytosol. 2,5-dioxopentanoate:NADP+ 5-oxidoreductase (EC 1.2.1.3, 1.1.1.70), encoded by OCPOBL_10960.
- NAD + Ethanol ⇌ H+ + NADH + Acetaldehyde in the cytosol. Ethanol:NAD+ oxidoreductase (EC 1.1.1.1), encoded by OCPOBL_06535 or OCPOBL_08295 or OCPOBL_15640.
- H2O + NAD + Acetaldehyde → 2 H+ + NADH + Acetate in the cytosol. Acetaldehyde:NAD+ oxidoreductase (EC 1.2.1.3, 1.1.1.70), encoded by OCPOBL_10960.
- H2O + NADP + Acetaldehyde → 2 H+ + NADPH + Acetate in the cytosol. aldehyde dehydrogenase, putative / antiquitin, putative (EC 1.2.1.3, 1.1.1.70), encoded by OCPOBL_10960.
- 2 H+ + NADH + beta-Alanine ⇌ H2O + NAD + 3-Aminopropanal in the cytosol. 3-aminopropanal:NAD+ oxidoreductase (EC 1.2.1.3, 1.1.1.70), encoded by OCPOBL_10960.
- NAD + Glycerol ⇌ H+ + NADH + D-Glyceraldehyde in the cytosol. Glycerol:NAD+ oxidoreductase (EC 1.1.1.1), encoded by OCPOBL_02805 or OCPOBL_03470 or OCPOBL_06535 or OCPOBL_08295 or OCPOBL_15640.
- H2O + NAD + D-Glyceraldehyde → 2 H+ + NADH + Glycerate in the cytosol. D-Glyceraldehyde:NAD+ oxidoreductase (EC 1.2.1.3, 1.1.1.70), encoded by OCPOBL_10960.
- H2O + NADP + 4-Aminobutanal → 2 H+ + NADPH + GABA in the cytosol. 4-Aminobutyraldehyde:NAD+ oxidoreductase (EC 1.2.1.3, 1.1.1.70), encoded by OCPOBL_10960.
- NAD + Retinol ⇌ H+ + NADH + Retinal in the cytosol. Retinol:NAD+ oxidoreductase (EC 1.1.1.1), encoded by OCPOBL_06535 or OCPOBL_08295 or OCPOBL_15640.
- H2O + O2 + Tryptamine → H2O2 + NH3 + Indoleacetaldehyde in the cytosol. Tryptamine:oxygen oxidoreductase(deaminating)(flavin-containing) (EC 1.4.3.4, 1.4.3.9), encoded by OCPOBL_01345 or OCPOBL_01800 or OCPOBL_01850 or OCPOBL_01920.
- H2O + NAD + Indoleacetaldehyde ⇌ 2 H+ + NADH + Indoleacetate in the cytosol. Indole-3-acetaldehyde:NAD+ oxidoreductase (EC 1.2.1.3, 1.1.1.70), encoded by OCPOBL_10960.
- H+ + NADH + Propanal ⇌ NAD + Optal in the cytosol. Propane-1,3-diol:NAD+ 1-oxidoreductase (EC 1.1.1.1), encoded by OCPOBL_06535 or OCPOBL_08295 or OCPOBL_10960 or OCPOBL_15640.
- H2O + O2 + Tyramine → H2O2 + NH3 + 4-Hydroxyphenylacetaldehyde in the cytosol. Tyramine:oxygen oxidoreductase(deaminating)(flavin-containing) (EC 1.4.3.4, 1.4.3.9), encoded by OCPOBL_01345 or OCPOBL_01800 or OCPOBL_01850 or OCPOBL_01920.
- NAD + Tyrosol ⇌ H+ + NADH + 4-Hydroxyphenylacetaldehyde in the cytosol. 4-Hydroxyphenylethanol:NAD+ oxidoreductase (EC 1.1.1.1), encoded by OCPOBL_06535 or OCPOBL_08295 or OCPOBL_15640.
- H2O + O2 + Aminoacetone → H2O2 + NH3 + 2-Oxopropanal in the cytosol. Aminoacetone:oxygen oxidoreductase(deaminating)(flavin-containing) (EC 1.4.3.4, 1.4.3.9), encoded by OCPOBL_01345 or OCPOBL_01800 or OCPOBL_01850 or OCPOBL_01920.
- H2O + NAD + 2-Oxopropanal → Pyruvate + 2 H+ + NADH in the cytosol. ALDEHYDE DEHYDROGENASE (EC 1.2.1.3, 1.1.1.70), encoded by OCPOBL_10960.
- H2O + O2 + Arterenol → H2O2 + NH3 + 3,4-Dihydroxymandelaldehyde in the cytosol. 4-[(1R)-2-Amino-1-hydroxyethyl]-1,2-benzenediol:oxygen oxidoreductase(deaminating)(flavin-containing) (EC 1.4.3.4, 1.4.3.9), encoded by OCPOBL_01345 or OCPOBL_01800 or OCPOBL_01850 or OCPOBL_01920.
- NAD + 3,4-Dihydroxyphenylethyleneglycol ⇌ H+ + NADH + 3,4-Dihydroxymandelaldehyde in the cytosol. 3,4-Dihydroxyphenylethyleneglycol:NAD+ oxidoreductase (EC 1.1.1.1), encoded by OCPOBL_06535 or OCPOBL_08295 or OCPOBL_15640.
- H2O + NAD + 3,4-Dihydroxymandelaldehyde ⇌ 2 H+ + NADH + Dihydroxymandelic acid in the cytosol. 3,4-Dihydroxymandelaldehyde:NAD+ oxidoreductase (EC 1.2.1.3, 1.1.1.70), encoded by OCPOBL_10960.
- H2O + NAD + 4-Aminobutanal → 2 H+ + NADH + GABA in the cytosol. 4-aminobutanal:NAD+ 1-oxidoreductase (EC 1.2.1.3, 1.1.1.70), encoded by OCPOBL_10960.
- NAD + 2-phenylethanol ⇌ H+ + NADH + alpha-Tolualdehyde in the cytosol. Phenylethylalcohol:NAD+ oxidoreductase (EC 1.1.1.1), encoded by OCPOBL_06535 or OCPOBL_08295 or OCPOBL_15640.
- H2O + O2 + Phenethylamine → H2O2 + NH3 + alpha-Tolualdehyde in the cytosol. Phenethylamine:oxygen oxidoreductase (deaminating) (EC 1.4.3.4, 1.4.3.9), encoded by OCPOBL_01345 or OCPOBL_01800 or OCPOBL_01850 or OCPOBL_01920.
- H2O + O2 + Serotonin → H2O2 + NH3 + 5-Hydroxyindoleacetaldehyde in the cytosol. 5-Hydroxytryptamine:oxygen oxidoreductase(deaminating)(flavin-containing) (EC 1.4.3.4, 1.4.3.9), encoded by OCPOBL_01345 or OCPOBL_01800 or OCPOBL_01850 or OCPOBL_01920.
- H2O + NAD + 5-Hydroxyindoleacetaldehyde ⇌ 2 H+ + NADH + 5-Hydroxyindoleacetate in the cytosol. 5-Hydroxyindoleacetaldehyde:NAD+ oxidoreductase (EC 1.2.1.3, 1.1.1.70), encoded by OCPOBL_10960.
- H2O + O2 + L-Adrenaline → H2O2 + 3,4-Dihydroxymandelaldehyde + Methanamine in the cytosol. 4-[(1R)-1-Hydroxy-2-(methylamino)ethyl]-1,2-benzenediol:oxygen oxidoreductase(deaminating)(flavin-containing) (EC 1.4.3.4, 1.4.3.9), encoded by OCPOBL_01345 or OCPOBL_01800 or OCPOBL_01850 or OCPOBL_01920.
- H2O + NAD + 2-Propyn-1-al ⇌ 2 H+ + NADH + Propynoate in the cytosol. 2-Propyn-1-al:NAD+ oxidoreductase (EC 1.2.1.3, 1.1.1.70), encoded by OCPOBL_10960.
- 2 H2O + NAD + Glucurone → 3 H+ + NADH + D-Glucarate in the cytosol. D-Glucuronolactone:NAD+ oxidoreductase (EC 1.2.1.3, 1.1.1.70), encoded by OCPOBL_10960.
- H2O + NAD + 4-Trimethylammoniobutanal ⇌ 2 H+ + NADH + gamma-butyrobetaine in the cytosol. 4-Trimethylammoniobutanal:NAD+ 1-oxidoreductase (EC 1.2.1.3, 1.1.1.70), encoded by OCPOBL_10960.
- H2O + NAD + 3-Oxo-2-methylpropanoate ⇌ 2 H+ + NADH + Methylmalonate in the cytosol. (S)-Methylmalonate semialdehyde:NAD+ oxidoreductase (EC 1.2.1.3, 1.1.1.70), encoded by OCPOBL_10960.
- H2O + O2 + N-Acetylputrescine → H2O2 + NH3 + N4-Acetylaminobutanal in the cytosol. N-Acetylputrescine:oxygen oxidoreductase(deaminating)(flavin-containing) (EC 1.4.3.4, 1.4.3.9), encoded by OCPOBL_01345 or OCPOBL_01800 or OCPOBL_01850 or OCPOBL_01920.
- H2O + NAD + N4-Acetylaminobutanal ⇌ 2 H+ + NADH + 4-Acetamidobutanoate in the cytosol. N4-Acetylaminobutanal:NAD+ oxidoreductase (EC 1.2.1.3, 1.1.1.70), encoded by OCPOBL_10960.
- H2O + NAD + Imidazole acetaldehyde ⇌ 2 H+ + NADH + 4-Imidazoleacetate in the cytosol. Imidazole acetaldehyde:NAD+ oxidoreductase (EC 1.2.1.3, 1.1.1.70), encoded by OCPOBL_10960.
- H2O + O2 + Dopamine → H2O2 + NH3 + Protocatechuatealdehyde in the cytosol. 4-(2-Aminoethyl)-1,2-benzenediol:oxygen oxidoreductase(deaminating)(flavin-containing) (EC 1.4.3.4, 1.4.3.9), encoded by OCPOBL_01345 or OCPOBL_01800 or OCPOBL_01850 or OCPOBL_01920.
- H2O + NAD + Protocatechuatealdehyde ⇌ 2 H+ + NADH + Homoprotocatechuate in the cytosol. 3,4-Dihydroxyphenylacetaldehyde:NAD+ oxidoreductase (EC 1.2.1.3, 1.1.1.70), encoded by OCPOBL_10960.
- H2O + O2 + 3-Methylhistamine → H2O2 + NH3 + Methylimidazoleacetaldehyde in the cytosol. N-Methylhistamine:oxygen oxidoreductase (deaminating) (copper-containing) (EC 1.4.3.4, 1.4.3.9), encoded by OCPOBL_01345 or OCPOBL_01800 or OCPOBL_01850 or OCPOBL_01920.
- NAD + 5beta-Cholestane-3alpha,7alpha,26-triol ⇌ H+ + NADH + 3alpha,7alpha-Dihydroxy-5beta-cholestan-26-al in the cytosol. rxn03282 (EC 1.1.1.1), encoded by OCPOBL_06535 or OCPOBL_08295 or OCPOBL_15640.
- H2O + NAD + 3alpha,7alpha-Dihydroxy-5beta-cholestan-26-al ⇌ 2 H+ + NADH + 3alpha,7alpha-Dihydroxy-5beta-cholestanate in the cytosol. 3alpha,7alpha-Dihydroxy-5beta-cholestan-26-al:NAD+ oxidoreductase (EC 1.2.1.3, 1.1.1.70), encoded by OCPOBL_10960.
- H2O + O2 + 3-Methoxytyramine → H2O2 + NH3 + 3-Methoxy-4-hydroxyphenylacetaldehyde in the cytosol. 3-Methoxytyramine:oxygen oxidoreductase (deaminating) (copper-containing) (EC 1.4.3.4, 1.4.3.9), encoded by OCPOBL_01345 or OCPOBL_01800 or OCPOBL_01850 or OCPOBL_01920.
- H2O + O2 + L-Normetanephrine → H2O2 + NH3 + 3-Methoxy-4-hydroxyphenylglycolaldehyde in the cytosol. L-Normetanephrine:oxygen oxidoreductase (deaminating) (copper-containing) (EC 1.4.3.4, 1.4.3.9), encoded by OCPOBL_01345 or OCPOBL_01800 or OCPOBL_01850 or OCPOBL_01920.
- H2O + NAD + 3-Methoxy-4-hydroxyphenylglycolaldehyde ⇌ 2 H+ + NADH + Vanillylmandelic acid in the cytosol. 3-Methoxy-4-hydroxyphenylglycolaldehyde:NAD+ oxidoreductase (EC 1.2.1.3, 1.1.1.70), encoded by OCPOBL_10960.
- H2O + O2 + L-Metanephrine → H2O2 + Methanamine + 3-Methoxy-4-hydroxyphenylglycolaldehyde in the cytosol. L-Metanephrine:oxygen oxidoreductase (deaminating) (flavin-containing) (EC 1.4.3.4, 1.4.3.9), encoded by OCPOBL_01345 or OCPOBL_01800 or OCPOBL_01850 or OCPOBL_01920.
- O2 + 3-Hydroxykynurenamine → H2O2 + NH3 + Quinoline-4,8-diol in the cytosol. 3-Hydroxykynurenamine:oxygen oxidoreductase(deaminating)(flavin-containing) (EC 1.4.3.4, 1.4.3.9), encoded by OCPOBL_01345 or OCPOBL_01800 or OCPOBL_01850 or OCPOBL_01920.
- O2 + 5-Hydroxykynurenamine → H2O2 + NH3 + Quinoline-4,6-diol in the cytosol. 5-Hydroxykynurenamine:oxygen oxidoreductase(deaminating)(flavin-containing) (EC 1.4.3.4, 1.4.3.9), encoded by OCPOBL_01345 or OCPOBL_01800 or OCPOBL_01850 or OCPOBL_01920.
- H2O + NAD + 2-Chloroethanal ⇌ 2 H+ + NADH + Chloroacetic acid in the cytosol. Chloroacetaldehyde:NAD+ oxidoreductase (EC 1.2.1.3, 1.1.1.70), encoded by OCPOBL_10960.
- NAD + Isoamyl alcohol ⇌ H+ + NADH + 3-Methylbutanal in the cytosol. 3-Methylbutanol:NAD(P) oxidoreductase (EC 1.1.1.1), encoded by OCPOBL_06535 or OCPOBL_08295 or OCPOBL_15640.
- H2O + NAD + Perillaldehyde ⇌ 2 H+ + NADH + Perillic acid in the cytosol. Aldehyde:NAD+ oxidoreductase (EC 1.2.1.3, 1.1.1.70), encoded by OCPOBL_10960.
- NAD + 1-Naphthalenemethanol ⇌ H+ + NADH + 1-Naphthaldehyde in the cytosol. 1-hydroxymethylnaphthalene:NAD+ oxidoreductase (EC 1.1.1.1), encoded by OCPOBL_06535 or OCPOBL_08295 or OCPOBL_15640.
- NAD + (2-Naphthyl)methanol ⇌ H+ + NADH + 2-Naphthaldehyde in the cytosol. (2-naphthyl)methanol:NAD+ oxidoreductase (EC 1.1.1.1), encoded by OCPOBL_06535 or OCPOBL_08295 or OCPOBL_15640.
- H+ + NADH + Chloral hydrate → H2O + NAD + Trichloroethanol in the cytosol. Trichloroethanol:NAD+ oxidoreductase (EC 1.1.1.1), encoded by OCPOBL_06535 or OCPOBL_08295 or OCPOBL_15640.
- H2O + NAD + octanal ⇌ 2 H+ + NADH + octanoate in the cytosol. 1-octanal dehydrogenase (NAD+) (EC 1.2.1.3, 1.1.1.70), encoded by OCPOBL_10960.
- H2O + NAD + 1-Octanal ⇌ 2 H+ + NADH + octanoate in the cytosol. fatty aldehyde dehydrogenase (EC 1.2.1.3, 1.1.1.70), encoded by OCPOBL_10960.
- H+ + NADH + Aldophosphamide ⇌ NAD + Alcophosphamide in the cytosol. alcophosphamide:NAD+ oxidoreductase (EC 1.1.1.1), encoded by OCPOBL_06535 or OCPOBL_08295 or OCPOBL_15640.
- NAD + 2-Phenyl-1,3-propanediol monocarbamate ⇌ H+ + NADH + 3-Carbamoyl-2-phenylpropionaldehyde in the cytosol. 2-phenyl-1,3-propanediol monocarbamate:NAD+ oxidoreductase (EC 1.1.1.1), encoded by OCPOBL_06535 or OCPOBL_08295 or OCPOBL_15640.
- NAD + 4-Hydroxy-5-phenyltetrahydro-1,3-oxazin-2-one ⇌ H+ + NADH + 5-Phenyl-1,3-oxazinane-2,4-dione in the cytosol. 4-hydroxy-5-phenyltetrahydro-1,3-oxazin-2-one:NAD+ oxidoreductase (EC 1.1.1.1), encoded by OCPOBL_06535 or OCPOBL_08295 or OCPOBL_15640.
- H2O + O2 + Didemethylcitalopram → H2O2 + NH3 + Citalopram aldehyde in the cytosol. didemethylcitalopram:oxygen oxidoreductase(deaminating)(flavin-containing) (EC 1.4.3.4, 1.4.3.9), encoded by OCPOBL_01345 or OCPOBL_01800 or OCPOBL_01850 or OCPOBL_01920.
- H2O + O2 + Citalopram → H2O2 + Citalopram aldehyde + (CH3)2NH in the cytosol. Citalopram:oxygen oxidoreductase(deaminating)(flavin-containing) (EC 1.4.3.4, 1.4.3.9), encoded by OCPOBL_01345 or OCPOBL_01800 or OCPOBL_01850 or OCPOBL_01920.
- H2O + O2 + Demethylcitalopram → H2O2 + Methanamine + Citalopram aldehyde in the cytosol. Demethylcitalopram:oxygen oxidoreductase(deaminating)(flavin-containing) (EC 1.4.3.4, 1.4.3.9), encoded by OCPOBL_01345 or OCPOBL_01800 or OCPOBL_01850 or OCPOBL_01920.
- NAD + trans-3-Chloro-2-propene-1-ol ⇌ H+ + NADH + 3-Chloroallyl aldehyde in the cytosol. trans-3-Chloro-2-propene-1-ol:NAD+ oxidoreductase (EC 1.1.1.1), encoded by OCPOBL_06535 or OCPOBL_08295 or OCPOBL_15640.
- NAD + cis-3-Chloro-2-propene-1-ol ⇌ H+ + NADH + cis-3-Chloroallyl aldehyde in the cytosol. cis-3-Chloro-2-propene-1-ol:NAD+ oxidoreductase (EC 1.1.1.1), encoded by OCPOBL_06535 or OCPOBL_08295 or OCPOBL_15640.
- H2O + NAD + 3-Butyn-1-al ⇌ 2 H+ + NADH + 3-Butynoate in the cytosol. 3-Butyn-1-al:NAD+ oxidoreductase (EC 1.2.1.3, 1.1.1.70), encoded by OCPOBL_10960.

Genes: OCPOBL_10960, OCPOBL_06535, OCPOBL_08295, OCPOBL_15640, OCPOBL_02805, OCPOBL_03470, OCPOBL_01345, OCPOBL_01800, OCPOBL_01850, OCPOBL_01920